Cardiolipin Biosynthesis CL(18:1(9Z)/20:3(11Z,14Z,17Z)/18:0/22:6(4Z,7Z,10Z,13Z,16Z,19Z)) (PW298458)

Organism: Mus musculus
Category: Metabolic
Propagated by homology from PW217087

Reactions among these elements
1. Dihydroxyacetone phosphate + NADH => Glycerol 3-phosphate + NAD; catalyst: Glycerol-3-phosphate dehydrogenase [NAD(+)], cytoplasmic (Gpd1)
2. Oleoyl-CoA + Glycerol 3-phosphate => Coenzyme A + LysoPA(18:1(9Z)/0:0); catalyst: Glycerol-3-phosphate acyltransferase (Gpam), glycerol-3-phosphate acyltransferase

Proteins
Glycerol-3-phosphate dehydrogenase [NAD(+)], cytoplasmic (Gpd1, P13707); Glycerol-3-phosphate dehydrogenase [NAD(+)], cytoplasmic (Gpd1, Q5DTS5); 1-Acyl-sn-glycerol-3-phosphate acyltransferase epsilon (Agpat5, Q9D1E8); 1-acyl-sn-glycerol-3-phosphate acyltransferase epsilon (Agpat5, Q8CGN6); Phosphatidate cytidylyltransferase 2 (Cds2, Q99L43); Phosphatidate cytidylyltransferase 2 (Cds2, Q6NSU1); CDP-diacylglycerol--glycerol-3-phosphate 3-phosphatidyltransferase, mitochondrial (Pgs1, Q8BHF7); CDP-diacylglycerol--glycerol-3-phosphate 3-phosphatidyltransferase, mitochondrial (Pgs1, Q8R4R7); Phosphatidylglycerophosphatase and protein-tyrosine phosphatase 1 (Ptpmt1, Q66GT5); Phosphatidylglycerophosphatase and protein-tyrosine phosphatase 1 (Ptpmt1, Q9D622); Glycerol-3-phosphate acyltransferase; Cardiolipin synthase

Genes in the diagram
Gpam, Crls1

Metabolites
CDP-DG(18:0/22:6(4Z,7Z,10Z,13Z,16Z,19Z)); Coenzyme A; Cytidine monophosphate; Cytidine triphosphate; Dihydroxyacetone phosphate; Eicosatrienoyl-CoA; Glycerol 3-phosphate; Hydrogen Ion; LysoPA(18:1(9Z)/0:0); NAD; NADH; Oleoyl-CoA; PG(16:0/16:0); Phosphate; Pyrophosphate; Water

Description
Cardiolipin (CL) is an important component of the inner mitochondrial membrane where it constitutes about 20% of the total lipid composition. It is essential for the optimal function of numerous enzymes that are involved in mitochondrial energy metabolism (Wikipedia). Cardiolipin biosynthesis occurs mainly in the mitochondria, but there also exists an alternative synthesis route for CDP-diacylglycerol that takes place in the endoplasmic reticulum. This second route may supplement this pathway. All membrane-localized enzymes are coloured dark green in the image. First, dihydroxyacetone phosphate (or glycerone phosphate) from glycolysis is used by the cytosolic enzyme glycerol-3-phosphate dehydrogenase [NAD(+)] to synthesize sn-glycerol 3-phosphate. Second, the mitochondrial outer membrane enzyme glycerol-3-phosphate acyltransferase esterifies an acyl-group to the sn-1 position of sn-glycerol 3-phosphate to form 1-acyl-sn-glycerol 3-phosphate (lysophosphatidic acid or LPA). Third, the enzyme 1-acyl-sn-glycerol-3-phosphate acyltransferase converts LPA into phosphatidic acid (PA or 1,2-diacyl-sn-glycerol 3-phosphate) by esterifying an acyl-group to the sn-2 position of the glycerol backbone. PA is then transferred to the inner mitochondrial membrane to continue cardiolipin synthesis. Fourth, magnesium-dependent phosphatidate cytidylyltransferase catalyzes the conversion of PA into CDP-diacylglycerol. Fifth, CDP-diacylglycerol--glycerol-3-phosphate 3-phosphatidyltransferase synthesizes phosphatidylglycerophosphate (PGP). Sixth, phosphatidylglycerophosphatase and protein-tyrosine phosphatase dephosphorylates PGP to form phosphatidylglycerol (PG). Last, cardiolipin synthase catalyzes the synthesis of cardiolipin by transferring a phosphatidyl group from a second CDP-diacylglycerol to PG. It requires a divalent metal cation cofactor.